A KEGG organism pathway
Organism: Campylobacter jejuni subsp. jejuni NCTC 11168-BN148 (Prokaryotes > Bacteria > Campylobacterota > Campylobacter)
The steps and any description are KEGG's general ones. This genome's genes are matched to them by orthology.

## Reactions
* L-Alanine <=> D-Alanine (R00401, EC 5.1.1.1). Catalysed by alanine racemase: alr (BN148_0905c).
* D-Alanine => D-Alanyl-D-alanine. ATP + 2 D-Alanine <=> ADP + Orthophosphate + D-Alanyl-D-alanine (R01150, EC 6.3.2.4). Catalysed by D-alanine-D-alanine ligase: ddl (BN148_0798c).
* L-Aspartate <=> D-Aspartate (R00491, EC 5.1.1.13). Catalysed by aspartate racemase: BN148_0085c.
* D-Glutamine => D-Glutamate. D-Glutamine + H2O <=> D-Glutamate + Ammonia (R01579, EC 3.5.1.2). Catalysed by phosphoribosylformylglycinamidine synthase subunit PurQ / glutaminase: purQ (BN148_0514).
* D-Glutamate => UDP-N-acetylmuramoyl-L-alanyl-D-glutamate. ATP + UDP-N-acetylmuramoyl-L-alanine + D-Glutamate <=> ADP + Orthophosphate + UDP-N-acetylmuramoyl-L-alanyl-D-glutamate (R02783, EC 6.3.2.9). Catalysed by UDP-N-acetylmuramoylalanine--D-glutamate ligase: murD (BN148_0432c).
* L-Glutamate <=> D-Glutamate (R00260, EC 5.1.1.3). Catalysed by glutamate racemase: murI (BN148_1652c).
* LL-2,6-Diaminoheptanedioate <=> meso-2,6-Diaminoheptanedioate (R02735, EC 5.1.1.7). Catalysed by diaminopimelate epimerase: dapF (BN148_1531).
* meso-2,6-Diaminoheptanedioate => L-Lysine. meso-2,6-Diaminoheptanedioate <=> L-Lysine + CO2 (R00451, EC 4.1.1.20). Catalysed by diaminopimelate decarboxylase: lysA (BN148_0314).

The pathway described above: D-Amino acid metabolism - Campylobacter jejuni subsp. jejuni NCTC 11168-BN148
KEGG pathway cjb00470
Class: Metabolism > Metabolism of other amino acids
